Glutamate metabolism (aminosugars metabolism) in Saccharomyces cerevisiae S288C
Subsystem of iFF708 (Sophlechim/Modelagem-in-silico-de-plataformas-microbianas-em-escala-gen-mica), a genome-scale metabolic model of Saccharomyces cerevisiae S288C. It holds 21 reactions and 16 genes.

- (S)-1-pyrroline-5-carboxylate_C5H7NO2 + NAD(+)_C21H27N7O14P2 -> glutamate_C5H9NO4 + NADH_C21H29N7O14P2 in the mitochondrion. Hypothetical enzyme, no gene assigned.
- N-acetyl-D-glucosamine 1-phosphate_C8H16NO9P <-> N-acetyl-D-glucosamine 6-phosphate_C8H16NO9P in the cytosol. Phosphoacetylglucosamine mutase (EC 5.4.2.3), encoded by PCM1 [YEL058W].
- D-glucosamine 6-phosphate_C6H14NO8P + acetyl-CoA_C23H38N7O17P3S <-> N-acetyl-D-glucosamine 6-phosphate_C8H16NO9P + coenzyme A_C21H36N7O16P3S in the cytosol. Glucosamine 6-phosphate N-acetyltransferase (EC 2.3.1.4), encoded by GNA1 [YFL017C].
- L-glutamate 5-semialdehyde_C5H9NO3 + NADP(+)_C21H28N7O17P3 -> glutamate_C5H9NO4 + NADPH_C21H30N7O17P3 in the mitochondrion. Delta-1-pyrroline-5-carboxylate dehydrogenase, mitochondrial (EC 1.5.1.12), encoded by PUT2 [YHR037W].
- N-acetyl-D-glucosamine 1-phosphate_C8H16NO9P + UTP_C9H15N2O15P3 <-> diphosphate_H4O7P2 + UDP-N-acetyl-D-galactosamine_C17H27N3O17P2 in the cytosol. UDP-N-acetylglucosamine pyrophosphorylase (EC 2.7.7.23), encoded by QRI1 [YDL103C].
- UDP-N-acetyl-D-galactosamine_C17H27N3O17P2 -> UDP_C9H14N2O12P2 + chitin in the cytosol. Chitin synthase 3 (EC 2.4.1.16), encoded by CHS3 [YBR023C].
- UDP-N-acetyl-D-galactosamine_C17H27N3O17P2 -> UDP_C9H14N2O12P2 + chitin in the cytosol. Chitin synthase 2 (EC 2.4.1.16), encoded by CHS2 [YBR038W].
- UDP-N-acetyl-D-galactosamine_C17H27N3O17P2 -> UDP_C9H14N2O12P2 + chitin in the cytosol. Chitin synthase 1 (EC 2.4.1.16), encoded by CHS1 [YNL192W].
- NADP(+)_C21H28N7O17P3 + succinate semialdehyde_C4H6O3 -> NADPH_C21H30N7O17P3 + succinate_C4H6O4 in the cytosol. Succinate-semialdehyde dehydrogenase [NADP+] (EC 1.2.1.16), encoded by UGA2 [YBR006W].
- NADPH_C21H30N7O17P3 + NH3_H3N + 2-oxoglutarate_C5H6O5 -> L-glutamate_C5H9NO4 + NADP(+)_C21H28N7O17P3 in the cytosol. NADP-specific glutamate dehydrogenase 1 (EC 1.4.1.4), encoded by GDH1 [YOR375C].
- L-glutamate_C5H9NO4 + NH3_H3N + ATP_C10H16N5O13P3 -> phosphate_H3O4P + L-glutamine_C5H10N2O3 + ADP_C10H15N5O10P2 in the cytosol. Glutamine synthetase (EC 6.3.1.2), encoded by GLN1 [YPR035W].
- L-glutamine_C5H10N2O3 -> L-glutamate_C5H9NO4 + NH3_H3N in the cytosol. Glutaminase B (EC 3.5.1.2), no gene assigned.
- L-glutamate_C5H9NO4 + NAD(+)_C21H27N7O14P2 -> NADH_C21H29N7O14P2 + NH3_H3N + 2-oxoglutarate_C5H6O5 in the cytosol. NAD-specific glutamate dehydrogenase (EC 1.4.1.2), encoded by GDH2 [YDL215C].
- NADH_C21H29N7O14P2 + L-glutamine_C5H10N2O3 + 2-oxoglutarate_C5H6O5 -> 2 L-glutamate_C5H9NO4 + NAD(+)_C21H27N7O14P2 in the cytosol. Glutamate synthase [NADH] (EC 1.4.1.14), encoded by GLT1 [YDL171C].
- L-glutamate_C5H9NO4 -> gamma-aminobutyrate_C4H9NO2 + CO2_CO2 in the cytosol. Glutamate decarboxylase (EC 4.1.1.15), encoded by GAD1 [YMR250W].
- gamma-aminobutyrate_C4H9NO2 + 2-oxoglutarate_C5H6O5 -> L-glutamate_C5H9NO4 + succinate semialdehyde_C4H6O3 in the cytosol. 4-aminobutyrate aminotransferase (EC 2.6.1.19), encoded by UGA1 [YGR019W].
- NADPH_C21H30N7O17P3 + NH3_H3N + 2-oxoglutarate_C5H6O5 -> L-glutamate_C5H9NO4 + NADP(+)_C21H28N7O17P3 in the cytosol. NADP-specific glutamate dehydrogenase 2 (EC 1.4.1.4), encoded by GDH3 [YAL062W].
- L-glutamine_C5H10N2O3 + beta-D-fructofuranose 6-phosphate_C6H13O9P -> D-glucosamine 6-phosphate_C6H14NO8P + L-glutamate_C5H9NO4 in the cytosol. Glucosamine--fructose-6-phosphate aminotransferase [isomerizing] (EC 2.6.1.16), encoded by GFA1 [YKL104C].
- D-glucosamine 6-phosphate_C6H14NO8P -> NH3_H3N + beta-D-fructofuranose 6-phosphate_C6H13O9P in the cytosol. Glucosamine-6-phosphate deaminase (EC 5.3.1.10), no gene assigned.
- D-glucosamine 6-phosphate_C6H14NO8P <-> D-glucosamine 1-phosphate_C6H14NO8P in the cytosol. Phosphoacetylglucosamine mutase (EC 5.4.2.3), encoded by PCM1 [YEL058W].
- L-glutamine_C5H10N2O3 -> L-glutamate_C5H9NO4 + NH3_H3N in the cytosol. Glutaminase A (EC 3.5.1.2), no gene assigned.

Genes: UGA2, GLN1, CHS3, CHS2, CHS1, GLT1, UGA1, GFA1, PCM1, GDH1, GDH3, GDH2, PUT2, QRI1, GNA1, GAD1